AGORA2 Escherichia coli KTE14: Starch and sucrose metabolism
Organism: Escherichia coli KTE14
27 reactions and 32 genes.

reaction | equation | compartment | EC | gene rule | PMID
1,4-beta-D-Glucan glucohydrolase | cellobiose + H2O -> 2 D-glucose | cytosol | 3.2.1.21 | WP_000871504.1 | -
beta-glucosidase (methyl-alpha-D-glucoside) | H2O + alpha-Methyl-D-glucoside <-> D-glucose + methanol | cytosol | 3.2.1.21 | WP_000871504.1 | -
beta-glucosidase | H2O + beta-Methylglucoside <-> D-glucose + methanol | cytosol | 3.2.1.21 | WP_000871504.1 | -
Maltose phosphorylase | Maltose + phosphate <-> beta D-Glucose 1-phosphate + D-glucose | cytosol | 2.4.1.8 | WCS_RS01750 and WCS_RS01750 | -
alpha,alpha-Trehalose:orthophosphate beta-D-glucosyltransferase | phosphate + Trehalose <-> beta D-Glucose 1-phosphate + D-glucose | cytosol | 2.4.1.64 | WCS_RS01750 and WCS_RS01750 | -
Sucrose:sucrose 1F-beta-D-fructosyltransferase | 2 Sucrose <-> 1F-beta-D-Fructosylsucrose + D-glucose | cytosol | - | WP_001307697.1 or WCS_RS03920 | -
beta-glucoside kinase, cellobiose kinase | ATP + cellobiose -> 6-Phospho-beta-D-glucosyl-(1,4)-D-glucose + ADP + H+ | cytosol | - | WCS_RS03075 or WP_001116592.1 | -
glycogen synthase (ADPGlc) | ADP alpha-D-glucoside(2-) -> ADP + Glycogen + H+ | cytosol | 2.4.1.21 | WCS_RS13545 | -
glycogen phosphorylase | Glycogen + phosphate -> D-Glucose 1-phosphate | cytosol | - | (WP_000081909.1 or WCS_RS13595) or (WCS_RS13550 or WP_000993449.1) | -
3 phospho D glyceroyl phosphate alpha D glucose 1 phosphate 6 phosphotransferase | 3-Phospho-D-glyceroyl phosphate + D-Glucose 1-phosphate -> 3-Phospho-D-glycerate + Alpha-D-Glucose 1,6-bisphosphate | cytosol | - | WCS_RS11180 | -
D Glucose 1 phosphate D glucose 1 phosphate 6 phosphotransferase irreversible | 2 D-Glucose 1-phosphate + H+ -> Alpha-D-Glucose 1,6-bisphosphate + D-glucose | cytosol | - | WP_000037562.1 | -
Maltodextrin phosphorylase (maltopentaose) | maltopentaose + phosphate <-> D-Glucose 1-phosphate + Maltotetraose | cytosol | 2.4.1.1 | WCS_RS13595 or WP_000081909.1 | -
Maltodextrin phosphorylase (maltohexaose) | Maltohexaose + phosphate <-> D-Glucose 1-phosphate + maltopentaose | cytosol | 2.4.1.1 | WP_000081909.1 or WCS_RS13595 | -
Maltodextrin phosphorylase (maltoheptaose) | maltoheptaose + phosphate <-> D-Glucose 1-phosphate + Maltohexaose | cytosol | 2.4.1.1 | WCS_RS13595 or WP_000081909.1 | -
Amylomaltase (maltohexaose) | Maltose + Maltohexaose -> D-glucose + maltoheptaose | cytosol | 2.4.1.25 | WCS_RS13600 | -
Amylomaltase (maltopentaose) | Maltose + maltopentaose -> D-glucose + Maltohexaose | cytosol | 2.4.1.25 | WCS_RS13600 | -
Amylomaltase (maltotetraose) | Maltose + Maltotetraose -> D-glucose + maltopentaose | cytosol | 2.4.1.25 | WCS_RS13600 | -
maltose-6-phosphate hydrolase | H2O + Maltose 6-phosphate -> D-Glucose 6-phosphate + D-glucose | cytosol | 3.2.1.122 | - | -
alpha,alpha-trehalose-phosphate synthase (UDP-forming) | D-Glucose 6-phosphate + UDPglucose -> H+ + alpha,alpha-Trehalose 6-phosphate + UDP | cytosol | 2.4.1.15 | WCS_RS21690 | -
trehalose-6-phosphate hydrolase | H2O + alpha,alpha-Trehalose 6-phosphate -> D-Glucose 6-phosphate + D-glucose | cytosol | 3.2.1.93 | WCS_RS09550 | -
trehalose-phosphatase | H2O + alpha,alpha-Trehalose 6-phosphate -> phosphate + Trehalose | cytosol | 3.1.3.12 | WP_001295645.1 or WCS_RS21685 | -
maltose trehalose isomerase | Trehalose <-> Maltose | cytosol | 5.4.99.16 | WCS_RS16330 or WP_016232300.1 | -
Amylomaltase (maltotriose) | Maltose + maltotriose -> D-glucose + Maltotetraose | cytosol | 2.4.1.25 | WCS_RS13600 | -
Alpha-Glucosidase | H2O + Maltose -> 2 D-glucose | cytosol | 3.2.1.20 | (WP_000695487.1 or WP_000380867.1) or WCS_RS07395 or WCS_RS05400 | -
maltose O-acetyltransferase | Acetyl-CoA + Maltose <-> Acetyl-maltose + CoA | cytosol | 2.3.1.79 | WP_000102564.1 or WCS_RS07120 | -
Alpha, Alpha-Trehalase | H2O + Trehalose -> 2 D-glucose | cytosol | 3.2.1.28 | (WCS_RS02450 or WP_000841714.1) or WCS_RS13110 or (WP_000945878.1 or WCS_RS23335) | -
UDPglucose Pyrophosphohydrolase | H2O + UDPglucose -> D-Glucose 1-phosphate + 2 H+ + UMP | cytosol | 3.6.1.45, 3.6.1.8, 3.6.1.9 | WCS_RS07015 | -